Sulfur metabolism in Escherichia coli 042
Subsystem of Escherichia coli 042 (maitevs/proyecto_redes), a genome-scale metabolic model of Escherichia coli 042. It holds 14 reactions and 18 genes.
The model file names no subsystems; reactions are grouped by the subsystem or pathway that their identifiers have in BiGG, VMH, KEGG or MetaCyc, so a group may be only a fragment of its pathway.

1. Thiosulfate Sulfurtransferase
   Hydrogen cyanide + Thiosulfate(2-) <=> H+ + Sulfite + Thiocyanate  (cytosol)
   Genes: EC042_RS19625

2. Sulfite reductase (NADPH2)
   4 H+ + 3 NADPH + Sulfite => 3 H2O + 3 NADP+ + Hydrosulfide  (cytosol)
   Genes: 216592_3_3092_14_peg or 216592_3_3093_15_peg

3. Thiosulfate thiol sulfurtransferase
   2 Reduced glutathione + Thiosulfate(2-) <=> Sulfite + Oxidized glutathione + Hydrosulfide + H+  (cytosol)
   Genes: WP_000144554.1

4. FMN-dependent monooxygenase (hexanesulfonate)
   Reduced FMN + Hexanesulfonate + O2 => FMN + H+ + H2O + Hexanal + Sulfite  (cytosol)
   Genes: EC042_RS05380 or WP_000055989.1

5. FMN-dependent monooxygenase taurine
   Reduced FMN + O2 + Taurine => Aminoacetaldehyde + FMN + H+ + H2O + Sulfite  (cytosol)
   Genes: EC042_RS05380 or WP_000055989.1

6. Adenosine phosphosulfate reductase (Menaquinol)
   Menaquinol 8 + Phosphoadenosine phosphosulfate => 2 H+ + Menaquinone 8 + Adenosine 3,5-bismonophosphate(4-) + Sulfite  (cytosol)
   Genes: 216592_3_4932_12_peg

7. 3-Phosphoadenylylsulfate:triglucosyl-1-O-alkyl-2-O-acylglycerol 6-sulfotransferase
   Alpha-D-glucosyl-1,6-alpha-D-glucosyl-1,6-alpha-D-glucosyl-1,3-1-O- alkyl-2-O-acylglycerol + Phosphoadenosine phosphosulfate <=> 6-Sulfo-alpha-D-glucosyl-1,6-alpha-D-glucosyl-1,6-alpha-D-glucosyl- 1,3-1-O-alkyl-2-O-acylglycerol + H+ + Adenosine 3,5-bismonophosphate(4-)  (cytosol)
   Genes: WP_000459869.1

8. Sulfoacetaldehyde acetyltransferase
   phosphate + Sulfoacetaldehyde => Acetyl phosphate + H+ + Sulfite  (cytosol)
   Genes: EC042_RS01955 or WP_001285892.1

9. S-Alkyl-L-cysteine S-oxide alkyl-sulfenate-lyase
   S-Alkyl-L-cysteine-S-oxide <=> 2-aminoacrylic acid + Alkyl sulfenate  (cytosol)
   Genes: EC042_RS17590

10. Thiol-containing-reductant:hydroperoxide oxidoreductase
   2 Aryl thiol + Hydroperoxide <=> H2O + Alcohol + Oxidized thiol-containing reductant (R-S-S-R)  (cytosol)
   Genes: WP_001068682.1

11. 2-mercaptoethanesulfonate,acetoacetate:NADP+ oxidoreductase
   Acetoacetate + Coenzyme M + NADP+ <=> CO2 + NADPH + 2-(2-Oxopropylthio)ethanesulfonate  (cytosol)
   Genes: WP_000537432.1

12. S-Methyl-3-phospho-1-thio-D-glycerate phosphohydrolase
   H2O + S-Methyl-3-phospho-1-thio-D-glycerate <=> phosphate + S-Methyl-1-thio-D-glycerate  (cytosol)
   Genes: WP_001031735.1 or EC042_RS19425

13. Thioredoxin reductase (EC 1.8.1.9)
   H+ + NADPH + Oxidized thioredoxin <=> NADP+ + Reduced thioredoxin  (cytosol)
   Genes: EC042_RS05150

14. AMP,sulfite:thioredoxin-disulfide oxidoreductase(adenosine-5'-phosphosulfate-forming)
   H2O + Phosphoadenosine phosphosulfate + Reduced thioredoxin => AMP + 2 H+ + phosphate + Sulfite + Oxidized thioredoxin  (cytosol)
   Genes: (EC042_RS25305 or EC042_RS15820) and unknown gene